AGORA2 Escherichia coli O83 H1 str NRG 857C: genome-scale metabolic model of Escherichia coli O83 H1 str NRG 857C (version 2.01)
AGORA2 reconstructs the metabolism of human-associated microbes: drafts from KBase/ModelSEED refined with the DEMETER pipeline (Heinken et al. 2023, PMID 36658342).

The model has 3151 reactions, 2566 metabolites and 953 genes. Metabolites by compartment: cytosol 1476, extracellular space 545, periplasm 545.

Subsystems (reactions, genes):
- Transport, periplasmatic: 1129, 0
- Exchange/demand reaction: 567, 105
- Glycerophospholipid metabolism: 191, 30
- Drug metabolism: 182, 4
- Fatty acid synthesis: 127, 11
- Nucleotide interconversion: 77, 50
- Reactions with no subsystem: 38, 12
- Cell wall biosynthesis: 36, 22
- Arginine and proline metabolism: 34, 31
- Glycolysis/gluconeogenesis: 33, 46
- Lipopolysaccharide biosynthesis: 30, 21
- Valine, leucine, and isoleucine metabolism: 29, 29
- Ubiquinone and other terpenoid-quinone biosynthesis: 28, 17
- Pentose phosphate pathway: 28, 27
- Citric acid cycle: 25, 42
- Pyruvate metabolism: 24, 44
- Folate metabolism: 24, 20
- Pyrimidine synthesis: 23, 17
- Methionine and cysteine metabolism: 22, 22
- Glycine, serine, alanine, and threonine metabolism: 22, 28
- Vitamin B12 metabolism: 21, 14
- Starch and sucrose metabolism: 20, 14
- Fructose and mannose metabolism: 19, 18
- Peptide metabolism: 18, 8
- NAD metabolism: 18, 19
- Pentose and glucuronate interconversions: 17, 21
- Biotin metabolism: 17, 9
- Terpenoid backbone biosynthesis: 16, 9
- Lysine metabolism: 15, 13
- Purine catabolism: 15, 19
- Phenylalanine metabolism: 15, 20
- Vitamin B6 metabolism: 14, 15
- Aminosugar metabolism: 14, 13
- Thiamine metabolism: 14, 14
- Vitamin B2 metabolism: 14, 16
- Glyoxylate and dicarboxylate metabolism: 14, 28
- Purine synthesis: 13, 11
- Propanoate metabolism: 12, 17
- CoA synthesis: 12, 10
- Histidine metabolism: 12, 9
- Pyrimidine catabolism: 12, 10
- Tryptophan metabolism: 11, 13
- Galactose metabolism: 11, 13
- Glutamate metabolism: 10, 15
- Fatty acid oxidation: 10, 8
- Alanine and aspartate metabolism: 10, 14
- Heme synthesis: 9, 8
- Butanoate metabolism: 8, 9
- Glutathione metabolism: 8, 13
- Sulfur metabolism: 8, 10
- Urea cycle: 7, 10
- Ascorbate and aldarate metabolism: 6, 4
- Tyrosine metabolism: 6, 9
- Unassigned: 5, 5
- Nucleotide salvage pathway: 4, 4
- Others: 4, 4
- Cholesterol metabolism: 4, 3
- Bile acid metabolism: 3, 0
- Tetrahydrobiopterin metabolism: 3, 2
- Plant polysaccharide degradation: 3, 1
- Inositol phosphate metabolism: 3, 1
- Nitrogen metabolism: 3, 2
- ROS detoxification: 3, 6
- Aminobenzoate degradation: 2, 2
- Beta-alanine metabolism: 2, 2
- Biosynthesis of siderophore group nonribosomal peptides: 2, 3
- Nucleotide sugar metabolism: 2, 3
- tRNA Charging: 2, 2
- Carbon fixation pathways in prokaryotes: 1, 2
- Benzoate degradation: 1, 0
- Methane metabolism: 1, 1
- Transport, extracellular: 1, 0
- Heparan sulfate degradation: 1, 1
- Miscellaneous: 1, 1
- Squalene and cholesterol synthesis: 1, 1
- Oxidative phosphorylation: 1, 1
- Lipoate metabolism: 1, 2
- Selenoamino acid metabolism: 1, 1
- Naphthalene degradation: 1, 3